De Novo Triacylglycerol Biosynthesis TG(i-24:0/16:0/i-13:0) (SMP0104441, PW105481)

Organism: Mus musculus
Category: Metabolic

Description:
A triglyceride (TG, triacylglycerol, TAG, or triacylglyceride) is an ester derived from glycerol and three fatty acids. Triglycerides are the main constituents of body fat in humans and other animals, as well as vegetable fat. They are also present in the blood to enable the bidirectional transference of adipose fat and blood glucose from the liver, and are a major component of human skin oils (Wikipedia). De novo biosynthesis of triglycerides is also known as the phosphatidic acid pathway, and it is mainly associated with the liver and adipose tissue. All membrane-localized enzymes are coloured dark green in the image. First, dihydroxyacetone phosphate (or glycerone phosphate) from glycolysis is used by the cytosolic enzyme glycerol-3-phosphate dehydrogenase [NAD(+)] to synthesize sn-glycerol 3-phosphate. Second, the mitochondrial outer membrane enzyme glycerol-3-phosphate acyltransferase esterifies an acyl-group to the sn-1 position of sn-glycerol 3-phosphate to form 1-acyl-sn-glycerol 3-phosphate (lysophosphatidic acid or LPA). The next three steps are localized to the endoplasmic reticulum membrane. The enzyme 1-acyl-sn-glycerol-3-phosphate acyltransferase converts LPA into phosphatidic acid (1,2-diacyl-sn-glycerol 3-phosphate) by esterifying an acyl-group to the sn-2 position of the glycerol backbone. Next, magnesium-dependent phosphatidate phosphatase catalyzes the conversion of phosphatidic acid into diacylglycerol. Last, the enzyme diacylglycerol O-acyltransferase synthesizes triacylglycerol from diacylglycerol and a fatty acyl-CoA.

Reactions:
1. NADH + Dihydroxyacetone phosphate + Hydrogen Ion => NAD + Glycerol 3-phosphate; enzyme: Glycerol-3-phosphate dehydrogenase [NAD(+)], cytoplasmic (Gpd1)
2. Isotetracosanoyl-CoA + Glycerol 3-phosphate => Coenzyme A + LPA(i-24:0/0:0); enzyme: Glycerol-3-phosphate acyltransferase 1, mitochondrial (Gpam)
3. Transport: LPA(i-24:0/0:0) [Mitochondrial Outer Membrane] => LPA(i-24:0/0:0) [Endoplasmic Reticulum Membrane]
4. Palmityl-CoA + LPA(i-24:0/0:0) => Coenzyme A + PA(i-24:0/16:0); enzyme: 1-acyl-sn-glycerol-3-phosphate acyltransferase beta (Agpat2)
5. PA(i-24:0/16:0) + Water => DG(i-24:0/16:0/0:0) + Phosphate; enzyme: Phosphatidate phosphatase LPIN1 (Lpin1)
6. Isotridecanoyl-CoA + DG(i-24:0/16:0/0:0) => Coenzyme A + TG(i-24:0/16:0/i-13:0); enzyme: Diacylglycerol O-acyltransferase 1 (Dgat1)

Linked pathways:
Glycolysis via Dihydroxyacetone phosphate

Proteins:
Diacylglycerol O-acyltransferase 1 (Dgat1, Q9Z2A7); Glycerol-3-phosphate acyltransferase 1, mitochondrial (Gpam, Q61586); Phosphatidate phosphatase LPIN1 (Lpin1, Q91ZP3); 1-acyl-sn-glycerol-3-phosphate acyltransferase beta (Agpat2, Q8K3K7); Glycerol-3-phosphate dehydrogenase [NAD(+)], cytoplasmic (Gpd1, P13707)

Metabolites:
Coenzyme A; DG(i-24:0/16:0/0:0); Dihydroxyacetone phosphate; Glycerol 3-phosphate; Hydrogen Ion; Isotetracosanoyl-CoA; Isotridecanoyl-CoA; LPA(i-24:0/0:0); NAD; NADH; PA(i-24:0/16:0); Palmityl-CoA; Phosphate; TG(i-24:0/16:0/i-13:0); Water